# Cardiolipin Biosynthesis CL(14:1(11Z)/14:1(11Z)/15:0/25:1(9Z)) (SMP0008507, PW009365)

Organism: Saccharomyces cerevisiae
Category: Metabolite Pathway / Metabolic

## Description
The biosynthesis of cardiolipin (CL) begins in the endoplasmic reticulum. Glycerone phosphate interacts with an NADPH resulting in the release of NADP and glycerol 3-phosphate. Glycerol 3-phosphate reacts with glycerol-3-phosphate O-acyltransferase resulting in the release of 1-acyl-sn-glycerol 3-phosphate (lysophosphatidic acid or LysoPA). The resulting compound reacts with an acyl-CoA via lysophosphatidate acyltransferase, resulting in the release of a phosphatidic acid (PA or 1,2-diacyl-sn-glycerol 3-phosphate). Phosphatidic acid is transported to the mitochondrial outer membrane. Once in, it gets transported into the mitochondrial inner membrane. The phosphatidic acid reacts with cytidine triphosphate through a phosphatidate cytidyltransferase resulting in the release of a CDP-diacylglycerol (CDP-DG). The resulting compound reacts with a glycerol 3-phosphate through a CDP-diacylglycerol-glycerol-3-phosphate 3-phosphatidyltransferase resulting in the release of cytidine monophosphate and phosphatidylglycerophosphate (PGP). PGP reacts with phosphatidylglycerophosphatase GEP4 resulting in the release of phosphatidylglycerol (PG). PG reacts with a CDP-DG through a cardiolipin synthase resulting in the release of CL and cytidine monophosphate. Cardiolipin remodelling begins with the removal of an acyl chain to form 1-monolysocardiolipin (1-MLCL) via the lipase Cld1p. This is followed by the enzyme Taz1p transferring an acyl chain from a phospholipid (e.g. phosphatidylcholine) to reform cardiolipin.

## Steps
1. Hydrogen Ion + Glycerone phosphate + NADPH => NADP + Glycerol 3-phosphate
2. (2E)-Hexadecenoyl-CoA + Glycerol 3-phosphate => Coenzyme A + 1-palmitoylglycerol 3-phosphate; catalysed by Glycerol-3-phosphate O-acyltransferase (GPT2, SCT1)
3. Palmityl-CoA + 1-palmitoylglycerol 3-phosphate => Coenzyme A + PA(14:1(11Z)/14:1(11Z)); catalysed by oleoyl-CoA: lysophosphatidate acyltransferase (LOA1, ALE1, TGL4, SLC1, TGL5)
4. Transport: PA(14:1(11Z)/14:1(11Z)) [Mitochondrial Outer Membrane] => PA(14:1(11Z)/14:1(11Z)) [Inner Membrane]; transporter: Ups1/Mdm35p heterodimer (UPS1, MDM35)
5. Transport: PA(14:1(11Z)/14:1(11Z)) [Endoplasmic Reticulum] => PA(14:1(11Z)/14:1(11Z)) [Mitochondrial Outer Membrane]; transporter: ERMES COMPLEX (MMM1, MDM12, MDM10, MDM34)
6. Cytidine triphosphate + PA(14:1(11Z)/14:1(11Z)) + Hydrogen Ion => Pyrophosphate + CDP-DG(14:1(11Z)/14:1(11Z)); catalysed by Phosphatidate cytidylyltransferase (CDS1, TAM41); EC 2.7.7.41
7. CDP-DG(14:1(11Z)/14:1(11Z)) + Glycerol 3-phosphate => Cytidine monophosphate + PGP(16:0/16:0) + Hydrogen Ion; catalysed by CDP-diacylglycerol--glycerol-3-phosphate 3-phosphatidyltransferase (PGS1); EC 2.7.8.5
8. Water + PGP(16:0/16:0) => PG(16:0/16:0) + Phosphate; catalysed by Phosphatidylglycerophosphatase GEP4, mitochondrial (GEP4); EC 3.1.3.27
9. PG(16:0/16:0) + CDP-DG(15:0/25:1(9Z)) => Cytidine monophosphate + Hydrogen Ion + CL(14:1(11Z)/14:1(11Z)/15:0/25:1(9Z)); catalysed by Cardiolipin synthase (CMP-forming) (CRD1); EC 2.7.8.41
10. CL(14:1(11Z)/14:1(11Z)/15:0/25:1(9Z)) => CL(14:1(11Z)/14:1(11Z)/15:0/25:1(9Z)) (the change is not specified)
11. CL(14:1(11Z)/14:1(11Z)/15:0/25:1(9Z)) => 1-MLCL(0:0/16:0/16:0/16:0); catalysed by lipase Cldp1 (CENPK1137D_3078)
12. 1-MLCL(0:0/16:0/16:0/16:0) => 2-MLCL(16:0/16:0/16:0/0:0)
13. 2-MLCL(16:0/16:0/16:0/0:0) => 2-MLCL(16:0/16:0/16:0/0:0) (the change is not specified)
14. 2-MLCL(16:0/16:0/16:0/0:0) => CL(14:1(11Z)/14:1(11Z)/15:0/25:1(9Z)); catalysed by transacylase Taz1p (CENPK1137D_1833)

## Proteins
Glycerol-3-phosphate O-acyltransferase 2 (GPT2, P36148); Glycerol-3-phosphate O-acyltransferase 1 (SCT1, P32784); acyl-CoA:lyso-phospholipid acyltransferase (ALE1, Q08548); Probable 1-acyl-sn-glycerol-3-phosphate acyltransferase (SLC1, P33333); Lipase 4 (TGL4, P36165); Lysophosphatidic acid:oleoyl-CoA acyltransferase 1 (LOA1, Q06508); Lipase 5 (TGL5, Q12043); CDP-diacylglycerol--glycerol-3-phosphate 3-phosphatidyltransferase (PGS1, P25578); Phosphatidate cytidylyltransferase, mitochondrial (TAM41, P53230); Phosphatidylglycerophosphatase GEP4, mitochondrial (GEP4, P38812); Protein UPS1, mitochondrial (UPS1, Q05776); Mitochondrial distribution and morphology protein 34 (MDM34, P53083); Phosphatidate cytidylyltransferase (CDS1, P38221); Mitochondrial distribution and morphology protein 35 (MDM35, O60200); Maintenance of mitochondrial morphology protein 1 (MMM1, P41800); Mitochondrial distribution and morphology protein 10 (MDM10, P18409); Mitochondrial distribution and morphology protein 12 (MDM12, Q92328); Cardiolipin synthase (CMP-forming) (CRD1, Q07560); lipase Cldp1 (CENPK1137D_3078, N1P9W4); transacylase Taz1p (CENPK1137D_1833, N1NWI7)

## Metabolites
(2E)-Hexadecenoyl-CoA; 1-MLCL(0:0/16:0/16:0/16:0); 1-palmitoylglycerol 3-phosphate; 2-MLCL(16:0/16:0/16:0/0:0); CDP-DG(14:1(11Z)/14:1(11Z)); CDP-DG(15:0/25:1(9Z)); CL(14:1(11Z)/14:1(11Z)/15:0/25:1(9Z)); Coenzyme A; Cytidine monophosphate; Cytidine triphosphate; Glycerol 3-phosphate; Glycerone phosphate; Hydrogen Ion; NADP; NADPH; PA(14:1(11Z)/14:1(11Z)); PG(16:0/16:0); PGP(16:0/16:0); Palmityl-CoA; Phosphate; Pyrophosphate; Water

## References
PMID 8196651, PMID 7961476, PMID 15210723, PMID 7476212, PMID 8789261, PMID 9169874, PMID 11544256, PMID 8196765, PMID 24374639, PMID 7608137, PMID 1332308, PMID 8972579, PMID 8203164